One subsystem of GCA_036503815.1 (dienerlab/2026_strain_course), a genome-scale metabolic model of an organism or community that the file does not name: 4 reactions and 2 genes.

- H2O + alpha-Ribazole 5'-phosphate → Phosphate + alpha-Ribazole in the cytosol. alpha-ribazole 5-phosphate phosphatase (EC 3.1.3.73), encoded by AP027764_1_3187.
- alpha-Ribazole + Adenosylcobinamide-GDP ⇌ H+ + GMP + Calomide in the cytosol. Adenosylcobalamin 5'-phosphate synthase (EC 2.7.8.26), encoded by AP027764_1_1793.
- Adenosylcobinamide-GDP + N1-(5-Phospho-alpha-D-ribosyl)-5-hydroxybenzimidazole → H+ + GMP + Coalpha-[alpha-(5-hydroxybenzimidazolyl)]-Cobeta-adenosylcobamide 5'-phosphate in the cytosol. adenosylcobinamide-GDP ribazoletransferase (EC 2.7.8.26), encoded by AP027764_1_1793.
- H2O + Coalpha-[alpha-(5-hydroxybenzimidazolyl)]-Cobeta-adenosylcobamide 5'-phosphate → Phosphate + Coalpha-[alpha-(5-hydroxybenzimidazolyl)]-Cobeta-adenosylcobamide in the cytosol. adenosylcobalamin/?-ribazole phosphatase (EC 3.1.3.73), encoded by AP027764_1_3187.

Subsystem: adenosylcobalamin biosynthesis from adenosylcobinamide-GDP II